A KEGG organism pathway
Organism: Providencia zhejiangensis (Prokaryotes > Bacteria > Enterobacteria > Providencia)
Genes are placed on KEGG's reference pathway by orthology. The organism may not use every step.
Only part of this genome's gene assignments is listed here. (part 2 of 2)

## Further reactions
- Phenol <=> Catechol. Phenol + Oxygen + NADH + H+ <=> Catechol + NAD+ + H2O (R10043, EC 1.14.13.244). Catalysed by phenol/toluene 2-monooxygenase (NADH) P0/A0: ACE2AM_19350.
- Glycolate <=> Glyoxylate. Glycolate + NADP+ <=> Glyoxylate + NADPH + H+ (R00465, EC 1.1.1.79). Catalysed by glyoxylate/hydroxypyruvate reductase: ghrA.
- (S)-Malate <=> Glyoxylate. (S)-Malate + CoA <=> Acetyl-CoA + H2O + Glyoxylate (R00472, EC 2.3.3.9). Catalysed by malate synthase: aceB (ACE2AM_01915).
- Pyruvate <=> Phosphoenolpyruvate. ATP + Pyruvate <=> ADP + Phosphoenolpyruvate (R00200, EC 2.7.1.40). Catalysed by pyruvate kinase: pyk (ACE2AM_10805), pykF (ACE2AM_11590).
- Phosphonoacetaldehyde <=> Acetaldehyde. Phosphonoacetaldehyde + H2O <=> Acetaldehyde + Orthophosphate (R00747, EC 3.11.1.1). Catalysed by phosphonoacetaldehyde hydrolase: phnX (ACE2AM_17370).
- Pyruvate <=> Acetyl-CoA. Pyruvate + CoA + NAD+ <=> Acetyl-CoA + CO2 + NADH + H+ (R00209, EC 1.2.1.104). Catalysed by pyruvate dehydrogenase E1 component: aceE (ACE2AM_06530); dihydrolipoyl dehydrogenase: lpdA (ACE2AM_06540); pyruvate dehydrogenase E2 component (dihydrolipoyllysine-residue acetyltransferase): aceF (ACE2AM_06535).
- Pyruvate <=> Acetyl-CoA. Acetyl-CoA + Formate <=> CoA + Pyruvate (R00212, EC 2.3.1.54). Catalysed by formate C-acetyltransferase: pflB (ACE2AM_13615).
- Pyruvate + Succinate semialdehyde <=> 2,4-Dihydroxyhept-2-enedioate. Succinate semialdehyde + Pyruvate <=> 2,4-Dihydroxyhept-2-enedioate (R01647, EC 4.1.2.52). Catalysed by 4-hydroxy-2-oxoheptanedioate aldolase: hpaI (ACE2AM_04020).
- L-Glutamate <=> L-Glutamine. 2 L-Glutamate + NADP+ <=> L-Glutamine + 2-Oxoglutarate + NADPH + H+ (R00114, EC 1.4.1.13). Catalysed by glutamate synthase (NADPH) large chain: gltB.
- 2-Oxoglutarate <=> Succinyl-CoA. 2-Oxoglutarate + CoA + NAD+ <=> Succinyl-CoA + CO2 + NADH + H+ (R08549, EC 1.2.1.105). Catalysed by 2-oxoglutarate dehydrogenase E1 component: sucA (ACE2AM_14365); dihydrolipoyl dehydrogenase: lpdA; 2-oxoglutarate dehydrogenase E2 component (dihydrolipoamide succinyltransferase): odhB (ACE2AM_14360).
- L-Glutamate <=> 4-Aminobutanoate. L-Glutamate <=> 4-Aminobutanoate + CO2 (R00261, EC 4.1.1.15). Catalysed by glutamate decarboxylase: ACE2AM_04225.
- L-Glutamate <=> L-Glutamyl-tRNA(Glu). tRNA(Glu) + L-Glutamate + ATP <=> L-Glutamyl-tRNA(Glu) + Diphosphate + AMP (R05578, EC 6.1.1.17). Catalysed by glutamyl-tRNA synthetase: gltX (ACE2AM_07530).
- L-Glutamyl-tRNA(Glu) <=> (S)-4-Amino-5-oxopentanoate. L-Glutamyl-tRNA(Glu) + NADPH + H+ <=> (S)-4-Amino-5-oxopentanoate + tRNA(Glu) + NADP+ (R04109, EC 1.2.1.70). Catalysed by glutamyl-tRNA reductase: hemA (ACE2AM_11060).
- (S)-4-Amino-5-oxopentanoate <=> 5-Aminolevulinate. 5-Aminolevulinate <=> (S)-4-Amino-5-oxopentanoate (R02272, EC 5.4.3.8). Catalysed by glutamate-1-semialdehyde 2,1-aminomutase: hemL (ACE2AM_05575).
- 5-Aminolevulinate <=> Porphobilinogen. 2 5-Aminolevulinate <=> Porphobilinogen + 2 H2O (R00036, EC 4.2.1.24). Catalysed by porphobilinogen synthase: hemB (ACE2AM_09770).
- Porphobilinogen <=> Hydroxymethylbilane. 4 Porphobilinogen + H2O <=> Hydroxymethylbilane + 4 Ammonia (R00084, EC 2.5.1.61). Catalysed by hydroxymethylbilane synthase: hemC (ACE2AM_18050).
- Uroporphyrinogen III <=> Precorrin 2. 2 S-Adenosyl-L-methionine + Uroporphyrinogen III <=> 2 S-Adenosyl-L-homocysteine + Precorrin 2 (R03194, EC 2.1.1.107). Catalysed by uroporphyrin-III C-methyltransferase / precorrin-2 dehydrogenase / sirohydrochlorin ferrochelatase: cysG (ACE2AM_05030); uroporphyrin-III C-methyltransferase: hemX (ACE2AM_18060).
- Precorrin 2 <=> Sirohydrochlorin. Precorrin 2 + NAD+ <=> Sirohydrochlorin + NADH + H+ (R03947, EC 1.3.1.76). Catalysed by uroporphyrin-III C-methyltransferase / precorrin-2 dehydrogenase / sirohydrochlorin ferrochelatase: cysG.
- Isocitrate <=> Glyoxylate. Isocitrate <=> Succinate + Glyoxylate (R00479, EC 4.1.3.1). Catalysed by isocitrate/methylisocitrate lyase: aceA.
- D-Ribose 5-phosphate <=> 5-Phospho-alpha-D-ribose 1-diphosphate. ATP + D-Ribose 5-phosphate <=> AMP + 5-Phospho-alpha-D-ribose 1-diphosphate (R01049, EC 2.7.6.1). Catalysed by ribose-phosphate pyrophosphokinase: prs (ACE2AM_11075).
- L-Serine <=> O-Acetyl-L-serine. L-Serine + Acetyl-CoA <=> O-Acetyl-L-serine + CoA (R00586, EC 2.3.1.30). Catalysed by serine O-acetyltransferase: cysE (ACE2AM_18910).
- Hydrogen sulfide + O-Acetyl-L-serine <=> Acetate + L-Cysteine. O-Acetyl-L-serine + Hydrogen sulfide <=> L-Cysteine + Acetate (R00897, EC 2.5.1.47). Catalysed by cysteine synthase: cysK (ACE2AM_07470).
- L-Serine <=> 5,10-Methylenetetrahydromethanopterin. L-Serine + 5,6,7,8-Tetrahydromethanopterin <=> 5,10-Methylenetetrahydromethanopterin + Glycine + H2O (R09099, EC 2.1.2.1). Catalysed by glycine hydroxymethyltransferase: glyA.
- 2-Phospho-D-glycerate <=> 3-Phospho-D-glycerate (R01518, EC 5.4.2.11). Catalysed by 2,3-bisphosphoglycerate-dependent phosphoglycerate mutase: gpmA (ACE2AM_14225); 2,3-bisphosphoglycerate-dependent phosphoglycerate mutase: gpmB (ACE2AM_03190).
- alpha-D-Glucose 6-phosphate <=> beta-D-Fructose 6-phosphate (R02740, EC 5.3.1.9). Catalysed by glucose-6-phosphate isomerase: pgi.
- Formate <=> CO2. Formate + NAD+ <=> H+ + CO2 + NADH (R00519, EC 1.17.1.9). Catalysed by formate dehydrogenase major subunit: fdnG (ACE2AM_19210); formate dehydrogenase iron-sulfur subunit: fdxH (ACE2AM_19205); formate dehydrogenase subunit gamma: fdoI (ACE2AM_19200).
- S-(Hydroxymethyl)glutathione <=> S-Formylglutathione. S-(Hydroxymethyl)glutathione + NAD+ <=> S-Formylglutathione + NADH + H+ (R06983, EC 1.1.1.284). Catalysed by S-(hydroxymethyl)glutathione dehydrogenase / alcohol dehydrogenase: ACE2AM_10355.
- S-Formylglutathione <=> Formate. S-Formylglutathione + H2O <=> Formate + Glutathione (R00527, EC 3.1.2.12). Catalysed by S-formylglutathione hydrolase: fghA (ACE2AM_10350).
- Toluene <=> o-Cresol. Toluene + Oxygen + NADH + H+ <=> o-Cresol + NAD+ + H2O (R03560, EC 1.14.13.243). Catalysed by phenol/toluene 2-monooxygenase (NADH) P0/A0: ACE2AM_19350.
- o-Cresol <=> 2,3-Dihydroxytoluene. o-Cresol + Oxygen + NADH + H+ <=> 2,3-Dihydroxytoluene + NAD+ + H2O (R03608, EC 1.14.13.243). Catalysed by phenol/toluene 2-monooxygenase (NADH) P0/A0: ACE2AM_19350.
- D-Gluconic acid <=> 6-Phospho-D-gluconate. ATP + D-Gluconic acid <=> ADP + 6-Phospho-D-gluconate (R01737, EC 2.7.1.12). Catalysed by gluconokinase: gntK (ACE2AM_02160).
- L-Aspartate 4-semialdehyde <=> (2S,4S)-4-Hydroxy-2,3,4,5-tetrahydrodipicolinate. L-Aspartate 4-semialdehyde + Pyruvate <=> (2S,4S)-4-Hydroxy-2,3,4,5-tetrahydrodipicolinate + H2O (R10147, EC 4.3.3.7). Catalysed by 4-hydroxy-tetrahydrodipicolinate synthase: dapA (ACE2AM_09120), dapA (ACE2AM_10990).
- 2-Oxohept-3-enedioate <=> 2,4-Dihydroxyhept-2-enedioate. 2-Oxohept-3-enedioate + H2O <=> 2,4-Dihydroxyhept-2-enedioate (R04132, EC 4.2.1.-). Catalysed by 2-oxo-hept-3-ene-1,7-dioate hydratase: hpaH (ACE2AM_04025).
- 3-Hydroxypimeloyl-CoA <=> 3-Oxopimeloyl-CoA. 3-Hydroxypimeloyl-CoA + NAD+ <=> 3-Oxopimeloyl-CoA + NADH + H+ (R05305, EC 1.1.1.35). Catalysed by 3-hydroxyacyl-CoA dehydrogenase / enoyl-CoA hydratase / 3-hydroxybutyryl-CoA epimerase: fadJ; 3-hydroxyacyl-CoA dehydrogenase / enoyl-CoA hydratase / 3-hydroxybutyryl-CoA epimerase / enoyl-CoA isomerase: fadB.
- 3-Oxopimeloyl-CoA <=> Glutaryl-CoA. 3-Oxopimeloyl-CoA + CoA <=> Glutaryl-CoA + Acetyl-CoA (R05586, EC 2.3.1.16). Catalysed by acetyl-CoA acyltransferase: fadA, fadI.
- Urea <=> HCO3- + Ammonia. Urea + 2 H2O <=> HCO3- + 2 Ammonia (R13420, EC 3.5.1.5). Catalysed by urease subunit beta: ureB (ACE2AM_15985).
- Ammonia <=> L-Glutamine. ATP + L-Glutamate + Ammonia <=> ADP + Orthophosphate + L-Glutamine (R00253, EC 6.3.1.2). Catalysed by glutamine synthetase: glnA (ACE2AM_01275).
- Dimethyl sulfide <=> Dimethyl sulfoxide. Dimethyl sulfide + Menaquinone + H2O <=> Dimethyl sulfoxide + Menaquinol (R09501, EC 1.8.5.3). Catalysed by anaerobic dimethyl sulfoxide reductase subunit B: ACE2AM_08365.
- 3'-Phosphoadenylyl sulfate <=> Adenylyl sulfate. 3'-Phosphoadenylyl sulfate + H2O <=> Adenylyl sulfate + Orthophosphate (R00508, EC 3.1.3.7). Catalysed by 3'(2'), 5'-bisphosphate nucleotidase: cysQ (ACE2AM_17750).
- O-Succinyl-L-homoserine + Hydrogen sulfide <=> L-Homocysteine + Succinate (R01288, EC 2.5.1.48). Catalysed by cystathionine gamma-synthase: metB (ACE2AM_18660).
- Methanethiol <=> Dimethyl sulfide. S-Adenosyl-L-methionine + Methanethiol <=> S-Adenosyl-L-homocysteine + Dimethyl sulfide (R11546, EC 2.1.1.334). Catalysed by methanethiol S-methyltransferase: ACE2AM_08010.
- Thiosulfate <=> Sulfite. Thiosulfate + Cyanide ion <=> Sulfite + Thiocyanate (R01931, EC 2.8.1.1). Catalysed by thiosulfate/3-mercaptopyruvate sulfurtransferase: sseA (ACE2AM_14070); thiosulfate sulfurtransferase: glpE (ACE2AM_00690).
- Thiosulfate <=> Tetrathionate. Tetrathionate + 2 e- <=> 2 Thiosulfate (R10150). Catalysed by tetrathionate reductase subunit A: ttrA (ACE2AM_12870); tetrathionate reductase subunit B: ttrB (ACE2AM_12880); tetrathionate reductase subunit C: ttrC (ACE2AM_12875).
- D-Glucose 1-phosphate <=> UDP-glucose. UTP + D-Glucose 1-phosphate <=> Diphosphate + UDP-glucose (R00289, EC 2.7.7.9). Catalysed by UTP--glucose-1-phosphate uridylyltransferase: galU (ACE2AM_03960), galU (ACE2AM_09565).
- O-Phospho-L-serine <=> L-Serine. O-Phospho-L-serine + H2O <=> L-Serine + Orthophosphate (R00582, EC 3.1.3.3). Catalysed by phosphoserine phosphatase: serB (ACE2AM_03150).
- (R)-Lactate <=> Pyruvate. (R)-Lactate + NAD+ <=> Pyruvate + NADH + H+ (R00704, EC 1.1.1.28). Catalysed by D-lactate dehydrogenase (quinone): dld (ACE2AM_08600).
- Ethanol <=> Acetaldehyde. Ethanol + NAD+ <=> Acetaldehyde + NADH + H+ (R00754, EC 1.1.1.1). Catalysed by S-(hydroxymethyl)glutathione dehydrogenase / alcohol dehydrogenase: ACE2AM_10355; acetaldehyde dehydrogenase / alcohol dehydrogenase: adhE.
- D-Fructose 1-phosphate <=> Glycerone phosphate. D-Fructose 1-phosphate <=> Glycerone phosphate + D-Glyceraldehyde (R02568, EC 4.1.2.13). Catalysed by fructose-bisphosphate aldolase, class II: fbaA; fructose-bisphosphate aldolase, class I: fbaB.
- D-Glucose 1-phosphate <=> alpha-D-Glucose. D-Glucose 1-phosphate + H2O <=> alpha-D-Glucose + Orthophosphate (R00947, EC 3.1.3.10). Catalysed by glucose-1-phosphatase: agp (ACE2AM_12950); glucose-1-phosphatase: yihX (ACE2AM_01310).
- alpha-D-Glucose <=> beta-D-Glucose (R01602, EC 5.1.3.3). Catalysed by aldose 1-epimerase: galM (ACE2AM_06785).
- beta-D-Glucose <=> beta-D-Glucose 6-phosphate. Polyphosphate + beta-D-Glucose <=> Polyphosphate + beta-D-Glucose 6-phosphate (R02187, EC 2.7.1.63). Catalysed by polyphosphate glucokinase: ACE2AM_00885.
- alpha-D-Glucose <=> alpha-D-Glucose 6-phosphate. Polyphosphate + alpha-D-Glucose <=> Polyphosphate + alpha-D-Glucose 6-phosphate (R02189, EC 2.7.1.63). Catalysed by polyphosphate glucokinase: ACE2AM_00885.
- D-Glucose 1-phosphate <=> alpha-D-Glucose 6-phosphate (R00959, EC 5.4.2.2). Catalysed by phosphoglucomutase: pgm (ACE2AM_13540).
- Butanal <=> Butanoyl-CoA. Butanal + CoA + NAD+ <=> Butanoyl-CoA + NADH + H+ (R01172, EC 1.2.1.10). Catalysed by acetaldehyde dehydrogenase / alcohol dehydrogenase: adhE.
- myo-Inositol <=> 2,4,6/3,5-Pentahydroxycyclohexanone. myo-Inositol + NAD+ <=> 2,4,6/3,5-Pentahydroxycyclohexanone + NADH + H+ (R01183, EC 1.1.1.18). Catalysed by myo-inositol 2-dehydrogenase / D-chiro-inositol 1-dehydrogenase: iolG (ACE2AM_06115).
- 2,4,6/3,5-Pentahydroxycyclohexanone <=> 3D-3,5/4-Trihydroxycyclohexane-1,2-dione. 2,4,6/3,5-Pentahydroxycyclohexanone <=> 3D-3,5/4-Trihydroxycyclohexane-1,2-dione + H2O (R02782, EC 4.2.1.44). Catalysed by inosose dehydratase: iolE (ACE2AM_06145).
- 3D-3,5/4-Trihydroxycyclohexane-1,2-dione <=> 5-Deoxy-D-glucuronate. 3D-3,5/4-Trihydroxycyclohexane-1,2-dione + H2O <=> 5-Deoxy-D-glucuronate (R08603, EC 3.7.1.22). Catalysed by 3D-(3,5/4)-trihydroxycyclohexane-1,2-dione acylhydrolase (decyclizing): iolD (ACE2AM_06110).
- 2-Deoxy-5-keto-D-gluconic acid <=> 2-Deoxy-5-keto-D-gluconic acid 6-phosphate. 2-Deoxy-5-keto-D-gluconic acid + ATP <=> 2-Deoxy-5-keto-D-gluconic acid 6-phosphate + ADP (R05661, EC 2.7.1.92). Catalysed by 5-dehydro-2-deoxygluconokinase: iolC (ACE2AM_06140).
- Benzoyl phosphate <=> Benzoate. Benzoyl phosphate + H2O <=> Benzoate + Orthophosphate (R01421, EC 3.6.1.7). Catalysed by acylphosphatase: ACE2AM_13305.
- D-Glucuronate <=> D-Fructuronate (R01482, EC 5.3.1.12). Catalysed by glucuronate isomerase: uxaC.
- Pyridoxamine <=> Pyridoxal. Pyridoxamine + H2O + Oxygen <=> Pyridoxal + Ammonia + Hydrogen peroxide (R01710, EC 1.4.3.5). Catalysed by pyridoxamine 5'-phosphate oxidase: pdxH (ACE2AM_11485).
- Pyridoxine <=> Pyridoxal. Pyridoxine + Oxygen <=> Pyridoxal + Hydrogen peroxide (R01711, EC 1.4.3.5). Catalysed by pyridoxamine 5'-phosphate oxidase: pdxH.
- L-Homoserine <=> O-Phospho-L-homoserine. ATP + L-Homoserine <=> ADP + O-Phospho-L-homoserine (R01771, EC 2.7.1.39). Catalysed by homoserine kinase: thrB (ACE2AM_03220).
- O-Phospho-L-homoserine <=> L-Threonine. O-Phospho-L-homoserine + H2O <=> L-Threonine + Orthophosphate (R01466, EC 4.2.3.1). Catalysed by threonine synthase: thrC (ACE2AM_03225).
- L-Homoserine <=> L-Aspartate 4-semialdehyde. L-Homoserine + NAD+ <=> L-Aspartate 4-semialdehyde + NADH + H+ (R01773, EC 1.1.1.3). Catalysed by bifunctional aspartokinase / homoserine dehydrogenase 1: thrA.
- L-Homoserine <=> L-Aspartate 4-semialdehyde. L-Homoserine + NADP+ <=> L-Aspartate 4-semialdehyde + NADPH + H+ (R01775, EC 1.1.1.3). Catalysed by bifunctional aspartokinase / homoserine dehydrogenase 1: thrA.
- L-Homoserine <=> O-Succinyl-L-homoserine. Succinyl-CoA + L-Homoserine <=> CoA + O-Succinyl-L-homoserine (R01777, EC 2.3.1.46). Catalysed by homoserine O-succinyltransferase/O-acetyltransferase: metA (ACE2AM_01910).
- 4-Hydroxyphenylacetate <=> 3,4-Dihydroxyphenylacetate. 4-Hydroxyphenylacetate + Oxygen + NADH + H+ <=> 3,4-Dihydroxyphenylacetate + NAD+ + H2O (R02698, EC 1.14.14.9). Catalysed by 4-hydroxyphenylacetate 3-monooxygenase: hpaB (ACE2AM_03950); flavin reductase (NADH): hpaC (ACE2AM_03945).
- N-Succinyl-LL-2,6-diaminoheptanedioate <=> LL-2,6-Diaminoheptanedioate. N-Succinyl-LL-2,6-diaminoheptanedioate + H2O <=> Succinate + LL-2,6-Diaminoheptanedioate (R02734, EC 3.5.1.18). Catalysed by succinyl-diaminopimelate desuccinylase: dapE (ACE2AM_09205).
- LL-2,6-Diaminoheptanedioate <=> meso-2,6-Diaminoheptanedioate (R02735, EC 5.1.1.7). Catalysed by diaminopimelate epimerase: dapF (ACE2AM_18030).
- meso-2,6-Diaminoheptanedioate <=> L-Lysine. meso-2,6-Diaminoheptanedioate <=> L-Lysine + CO2 (R00451, EC 4.1.1.20). Catalysed by diaminopimelate decarboxylase: lysA (ACE2AM_04655).
- 7-Methyl-3-oxo-6-octenoyl-CoA <=> 5-Methylhex-4-enoyl-CoA + Acetyl-CoA. 7-Methyl-3-oxo-6-octenoyl-CoA + CoA <=> 5-Methylhex-4-enoyl-CoA + Acetyl-CoA (R08091, EC 2.3.1.16). Catalysed by acetyl-CoA acyltransferase: fadA, fadI.
- (2E)-5-Methylhexa-2,4-dienoyl-CoA <=> 3-Hydroxy-5-methylhex-4-enoyl-CoA. (2E)-5-Methylhexa-2,4-dienoyl-CoA + H2O <=> 3-Hydroxy-5-methylhex-4-enoyl-CoA (R08093, EC 4.2.1.17). Catalysed by enoyl-CoA hydratase: paaF; 3-hydroxyacyl-CoA dehydrogenase / enoyl-CoA hydratase / 3-hydroxybutyryl-CoA epimerase: fadJ; 3-hydroxyacyl-CoA dehydrogenase / enoyl-CoA hydratase / 3-hydroxybutyryl-CoA epimerase / enoyl-CoA isomerase: fadB.
- 3-Hydroxy-5-methylhex-4-enoyl-CoA <=> 5-Methyl-3-oxo-4-hexenoyl-CoA. 3-Hydroxy-5-methylhex-4-enoyl-CoA + NAD+ <=> 5-Methyl-3-oxo-4-hexenoyl-CoA + NADH + H+ (R08094, EC 1.1.1.35). Catalysed by 3-hydroxyacyl-CoA dehydrogenase / enoyl-CoA hydratase / 3-hydroxybutyryl-CoA epimerase: fadJ; 3-hydroxyacyl-CoA dehydrogenase / enoyl-CoA hydratase / 3-hydroxybutyryl-CoA epimerase / enoyl-CoA isomerase: fadB.
- 5-Methyl-3-oxo-4-hexenoyl-CoA <=> 3-Methylcrotonyl-CoA. 5-Methyl-3-oxo-4-hexenoyl-CoA + CoA <=> 3-Methylcrotonyl-CoA + Acetyl-CoA (R08095, EC 2.3.1.16). Catalysed by acetyl-CoA acyltransferase: fadA, fadI.
- 4-Hydroxyphenylglyoxylate <=> 4-Hydroxybenzaldehyde. 4-Hydroxyphenylglyoxylate <=> 4-Hydroxybenzaldehyde + CO2 (R02672, EC 4.1.1.7). Catalysed by benzoylformate decarboxylase: mdlC (ACE2AM_05165).
- 2-Aminoethylphosphonate <=> Phosphonoacetaldehyde. 2-Aminoethylphosphonate + Pyruvate <=> Phosphonoacetaldehyde + L-Alanine (R04152, EC 2.6.1.37). Catalysed by 2-aminoethylphosphonate-pyruvate transaminase: phnW (ACE2AM_17375).
- O-Phospho-L-serine <=> 3-Phosphonooxypyruvate. O-Phospho-L-serine + 2-Oxoglutarate <=> 3-Phosphonooxypyruvate + L-Glutamate (R04173, EC 2.6.1.52). Catalysed by phosphoserine aminotransferase: serC (ACE2AM_13535).
- 2,3,4,5-Tetrahydrodipicolinate <=> (2S,4S)-4-Hydroxy-2,3,4,5-tetrahydrodipicolinate. 2,3,4,5-Tetrahydrodipicolinate + NAD+ + H2O <=> (2S,4S)-4-Hydroxy-2,3,4,5-tetrahydrodipicolinate + NADH + H+ (R04198, EC 1.17.1.8). Catalysed by 4-hydroxy-tetrahydrodipicolinate reductase: dapB (ACE2AM_03330).
- 2,3,4,5-Tetrahydrodipicolinate <=> (2S,4S)-4-Hydroxy-2,3,4,5-tetrahydrodipicolinate. 2,3,4,5-Tetrahydrodipicolinate + NADP+ + H2O <=> (2S,4S)-4-Hydroxy-2,3,4,5-tetrahydrodipicolinate + NADPH + H+ (R04199, EC 1.17.1.8). Catalysed by 4-hydroxy-tetrahydrodipicolinate reductase: dapB.
- 2,3,4,5-Tetrahydrodipicolinate <=> N-Succinyl-2-L-amino-6-oxoheptanedioate. Succinyl-CoA + 2,3,4,5-Tetrahydrodipicolinate + H2O <=> CoA + N-Succinyl-2-L-amino-6-oxoheptanedioate (R04365, EC 2.3.1.117). Catalysed by 2,3,4,5-tetrahydropyridine-2,6-dicarboxylate N-succinyltransferase: dapD (ACE2AM_15000).
- trans-3-Chloro-2-propene-1-ol <=> trans-3-Chloroallyl aldehyde. trans-3-Chloro-2-propene-1-ol + NAD+ <=> trans-3-Chloroallyl aldehyde + NADH + H+ (R05233, EC 1.1.1.1). Catalysed by S-(hydroxymethyl)glutathione dehydrogenase / alcohol dehydrogenase: ACE2AM_10355; acetaldehyde dehydrogenase / alcohol dehydrogenase: adhE.
- cis-3-Chloro-2-propene-1-ol <=> cis-3-Chloroallyl aldehyde. cis-3-Chloro-2-propene-1-ol + NAD+ <=> cis-3-Chloroallyl aldehyde + NADH + H+ (R05234, EC 1.1.1.1). Catalysed by S-(hydroxymethyl)glutathione dehydrogenase / alcohol dehydrogenase: ACE2AM_10355; acetaldehyde dehydrogenase / alcohol dehydrogenase: adhE.
- Benzoylacetyl-CoA <=> Benzoyl-CoA. Benzoylacetyl-CoA + CoA <=> Benzoyl-CoA + Acetyl-CoA (R05506, EC 2.3.1.16). Catalysed by acetyl-CoA acyltransferase: fadA, fadI.
- Phenylpropanoate <=> cis-3-(Carboxy-ethyl)-3,5-cyclo-hexadiene-1,2-diol. Phenylpropanoate + Oxygen + NADH + H+ <=> cis-3-(Carboxy-ethyl)-3,5-cyclo-hexadiene-1,2-diol + NAD+ (R06782, EC 1.14.12.19). Catalysed by 3-phenylpropionate/trans-cinnamate dioxygenase ferredoxin reductase component: ACE2AM_12060.
- 1-Hydroxymethylnaphthalene <=> 1-Naphthaldehyde. 1-Hydroxymethylnaphthalene + NAD+ <=> 1-Naphthaldehyde + NADH + H+ (R06917, EC 1.1.1.1). Catalysed by S-(hydroxymethyl)glutathione dehydrogenase / alcohol dehydrogenase: ACE2AM_10355; acetaldehyde dehydrogenase / alcohol dehydrogenase: adhE.
- (2-Naphthyl)methanol <=> 2-Naphthaldehyde. (2-Naphthyl)methanol + NAD+ <=> 2-Naphthaldehyde + NADH + H+ (R06927, EC 1.1.1.1). Catalysed by S-(hydroxymethyl)glutathione dehydrogenase / alcohol dehydrogenase: ACE2AM_10355; acetaldehyde dehydrogenase / alcohol dehydrogenase: adhE.
- alpha-Oxo-benzeneacetic acid <=> Benzaldehyde. alpha-Oxo-benzeneacetic acid <=> Benzaldehyde + CO2 (R01764, EC 4.1.1.7). Catalysed by benzoylformate decarboxylase: mdlC.
- Trinitrotoluene <=> 4-Hydroxylamino-2,6-dinitrotoluene. Trinitrotoluene + 2 NADPH + 2 H+ <=> 4-Hydroxylamino-2,6-dinitrotoluene + 2 NADP+ + H2O (R08014, EC 1.-.-.-). Catalysed by nitroreductase / dihydropteridine reductase: nfsB (ACE2AM_05160).
- Trinitrotoluene <=> 4-Hydroxylamino-2,6-dinitrotoluene. Trinitrotoluene + 2 NADH + 2 H+ <=> 4-Hydroxylamino-2,6-dinitrotoluene + 2 NAD+ + H2O (R08017, EC 1.-.-.-). Catalysed by nitroreductase / dihydropteridine reductase: nfsB.
- Trinitrotoluene <=> 2-Hydroxylamino-4,6-dinitrotoluene. Trinitrotoluene + 2 NADH + 2 H+ <=> 2-Hydroxylamino-4,6-dinitrotoluene + 2 NAD+ + H2O (R08042, EC 1.-.-.-). Catalysed by nitroreductase / dihydropteridine reductase: nfsB.
- 1D-chiro-Inositol <=> 1-Keto-D-chiro-inositol. 1D-chiro-Inositol + NAD+ <=> 1-Keto-D-chiro-inositol + NADH + H+ (R09951, EC 1.1.1.369). Catalysed by myo-inositol 2-dehydrogenase / D-chiro-inositol 1-dehydrogenase: iolG.
- Methanesulfonic acid <=> Sulfite. Methanesulfonic acid + Reduced FMN + Oxygen <=> FMN + Sulfite + H2O + Formaldehyde (R10206, EC 1.14.14.34, 1.14.14.5). Catalysed by alkanesulfonate monooxygenase: ssuD (ACE2AM_08785).
- 3,24-Dioxocholest-4-en-26-oyl-CoA <=> 3-Oxochol-4-en-24-oyl-CoA. 3,24-Dioxocholest-4-en-26-oyl-CoA + CoA <=> 3-Oxochol-4-en-24-oyl-CoA + Propanoyl-CoA (R13467, EC 2.3.1.16). Catalysed by acetyl-CoA acyltransferase: fadA, fadI.
- 3,22-Dioxochol-4-en-24-oyl-CoA <=> 3-Oxopregnene-20-carboxyl-CoA. 3,22-Dioxochol-4-en-24-oyl-CoA + CoA <=> 3-Oxopregnene-20-carboxyl-CoA + Acetyl-CoA (R13471, EC 2.3.1.16). Catalysed by acetyl-CoA acyltransferase: fadA, fadI.
- 3-[(3aS,4S,5R,7aS)-5-Hydroxy-7a-methyl-1-oxooctahydro-1H-inden-4-yl]-3-oxopropanoyl-CoA <=> (3aS,4S,5R,7aS)-5-Hydroxy-7a-methyl-1-oxooctahydro-1H-indene-4-carboxyl-CoA + Acetyl-CoA. 3-[(3aS,4S,5R,7aS)-5-Hydroxy-7a-methyl-1-oxooctahydro-1H-inden-4-yl]-3-oxopropanoyl-CoA + CoA <=> (3aS,4S,5R,7aS)-5-Hydroxy-7a-methyl-1-oxooctahydro-1H-indene-4-carboxyl-CoA + Acetyl-CoA (R13479, EC 2.3.1.16). Catalysed by acetyl-CoA acyltransferase: fadA, fadI.
- 9-Carboxy-6-methyl-3,7-dioxononanoyl-CoA <=> 7-Carboxy-4-methyl-5-oxoheptanoyl-CoA. 9-Carboxy-6-methyl-3,7-dioxononanoyl-CoA + CoA <=> 7-Carboxy-4-methyl-5-oxoheptanoyl-CoA + Acetyl-CoA (R13483, EC 2.3.1.16). Catalysed by acetyl-CoA acyltransferase: fadA, fadI.

## Other genes on the map
- fdx (ACE2AM_07315): ferredoxin, 2Fe-2S [K04755]

Name of this pathway: Microbial metabolism in diverse environments - Providencia zhejiangensis
KEGG pathway pzn01120

## Modules complete in this genome
- Pentose phosphate pathway (Pentose phosphate cycle) (M00004)
- Pentose phosphate pathway, oxidative phase, glucose-6P => ribulose-5P (M00006)
- Pentose phosphate pathway, non-oxidative phase, fructose-6P => ribose-5P (M00007)
- Entner-Doudoroff pathway, glucose-6P => glyceraldehyde-3P + pyruvate (M00008)
- Assimilatory sulfate reduction, sulfate => H2S (M00176)
- Phosphate acetyltransferase-acetate kinase pathway, acetyl-CoA => acetate (M00579)
- CAM (Crassulacean acid metabolism), dark (M00168)
- Methylcitrate cycle (M00982)
